PR_BF_Cellulose (itsamit/BovineGut): Carbon fixation in photosynthetic organisms
Organism: an organism or community that the file does not name
8 reactions and 13 genes.
The model file names no subsystems; reactions are grouped by the subsystem or pathway that their identifiers have in BiGG, VMH, KEGG or MetaCyc, so a group may be only a fragment of its pathway.

1. ATP:D-ribulose-5-phosphate 1-phosphotransferase, EC 2.7.1.19
   ATP + D-Ribulose5-phosphate ⇌ D-Ribulose 1,5-bisphosphate + ADP + H+  (c0bf)
   Genes: fig|6666666.1032887.peg.2291

2. Sedoheptulose 1,7-bisphosphate D-glyceraldehyde-3-phosphate-lyase, EC 4.1.2.-, 4.1.2.13
   Sedoheptulose 1,7-bisphosphate ⇌ Glycerone-phosphate + D-Erythrose4-phosphate  (c0bf)
   Genes: fig|6666666.1032887.peg.2882 or fig|6666666.1032887.peg.2566

3. D Fructose 6 phosphate D glyceraldehyde 3 phosphate glycolaldehyde transferase, EC 2.2.1.1
   D-fructose-6-phosphate + Glyceraldehyde3-phosphate ⇌ D-Xylulose5-phosphate + D-Erythrose4-phosphate  (c0bf)
   Genes: fig|6666666.1032887.peg.893 or fig|6666666.1032887.peg.1855 or fig|6666666.1032887.peg.1856 or fig|6666666.1032887.peg.894

4. Sedoheptulose 1,7-bisphosphate 1-phosphohydrolase, EC 3.1.3.11, 3.1.3.37
   H2O + Sedoheptulose 1,7-bisphosphate → Sedoheptulose7-phosphate + Phosphate  (c0bf)
   Genes: fig|6666666.1032887.peg.2665 or fig|6666666.1032887.peg.586

5. D fructose 6 phosphate D erythrose 4 phosphate lyase adding phosphate acetyl phosphate forming, EC 4.1.2.22
   Phosphate + D-fructose-6-phosphate → H2O + Acetylphosphate + D-Erythrose4-phosphate  (c0bf)
   Genes: fig|6666666.1032887.peg.1996

6. Sedoheptulose 1,7-bisphosphate D-glyceraldehyde-3-phosphate-lyase, EC 4.1.2.-, 4.1.2.13
   Sedoheptulose 1,7-bisphosphate ⇌ Glycerone-phosphate + D-Erythrose4-phosphate  (c0pr)
   Genes: fig|6666666.670881.peg.2174

7. D Fructose 6 phosphate D glyceraldehyde 3 phosphate glycolaldehyde transferase, EC 2.2.1.1
   D-fructose-6-phosphate + Glyceraldehyde3-phosphate ⇌ D-Xylulose5-phosphate + D-Erythrose4-phosphate  (c0pr)
   Genes: fig|6666666.670881.peg.397

8. Sedoheptulose 1,7-bisphosphate 1-phosphohydrolase, EC 3.1.3.11, 3.1.3.37
   H2O + Sedoheptulose 1,7-bisphosphate → Sedoheptulose7-phosphate + Phosphate  (c0pr)
   Genes: fig|6666666.670881.peg.463